Cyanoamino acid metabolism in Parabacteroides distasonis CL03T12C09
Subsystem of AGORA2 Parabacteroides distasonis CL03T12C09, a genome-scale metabolic model of Parabacteroides distasonis CL03T12C09, version 2.01. It holds 3 reactions and 4 genes.
Reactions are grouped by the subsystem they have in other AGORA2 strains.

1. 3-cyano-L-alanine carboxy-lyase (3-aminopropiononitrile-forming) (3CALACL)
   L-3-Cyanoalanine + 2 H+ ⇌ 3-Aminopropiononitrile + CO2  (cytoplasm)
   Genes: WP_005856989.1

2. Cyanoglycoside glucohydrolase (CGGH)
   Cyanoglucoside + H2O ⇌ Cyanohydrin + D-glucose  (cytoplasm)
   Genes: HMPREF1075_RS16760 or HMPREF1075_RS15185

3. (Z)-phenylacetaldehyde-oxime hydro-lyase (PACALDOHL)
   (Z)-Phenylacetaldehyde oxime ⇌ Benzyl cyanide + H2O  (cytoplasm)
   Genes: HMPREF1075_RS15170